# Cardiolipin Biosynthesis CL(18:2(9Z,12Z)/18:2(9Z,12Z)/20:5(5Z,8Z,11Z,14Z,17Z)/20:5(5Z,8Z,11Z,14Z,17Z)) (SMP0295625)

Organism: Mus musculus
Category: Metabolite Pathway / Metabolic

## Description
Cardiolipin (CL) is an important component of the inner mitochondrial membrane where it constitutes about 20% of the total lipid composition. It is essential for the optimal function of numerous enzymes that are involved in mitochondrial energy metabolism (Wikipedia). Cardiolipin biosynthesis occurs mainly in the mitochondria, but there also exists an alternative synthesis route for CDP-diacylglycerol that takes place in the endoplasmic reticulum. This second route may supplement this pathway. All membrane-localized enzymes are coloured dark green in the image. First, dihydroxyacetone phosphate (or glycerone phosphate) from glycolysis is used by the cytosolic enzyme glycerol-3-phosphate dehydrogenase [NAD(+)] to synthesize sn-glycerol 3-phosphate. Second, the mitochondrial outer membrane enzyme glycerol-3-phosphate acyltransferase esterifies an acyl-group to the sn-1 position of sn-glycerol 3-phosphate to form 1-acyl-sn-glycerol 3-phosphate (lysophosphatidic acid or LPA). Third, the enzyme 1-acyl-sn-glycerol-3-phosphate acyltransferase converts LPA into phosphatidic acid (PA or 1,2-diacyl-sn-glycerol 3-phosphate) by esterifying an acyl-group to the sn-2 position of the glycerol backbone. PA is then transferred to the inner mitochondrial membrane to continue cardiolipin synthesis. Fourth, magnesium-dependent phosphatidate cytidylyltransferase catalyzes the conversion of PA into CDP-diacylglycerol. Fifth, CDP-diacylglycerol--glycerol-3-phosphate 3-phosphatidyltransferase synthesizes phosphatidylglycerophosphate (PGP). Sixth, phosphatidylglycerophosphatase and protein-tyrosine phosphatase dephosphorylates PGP to form phosphatidylglycerol (PG). Last, cardiolipin synthase catalyzes the synthesis of cardiolipin by transferring a phosphatidyl group from a second CDP-diacylglycerol to PG. It requires a divalent metal cation cofactor.

## Proteins
Glycerol-3-phosphate dehydrogenase [NAD(+)], cytoplasmic (Gpd1, P13707); Glycerol-3-phosphate dehydrogenase [NAD(+)], cytoplasmic (Gpd1, Q5DTS5); 1-Acyl-sn-glycerol-3-phosphate acyltransferase epsilon (Agpat5, Q9D1E8); 1-acyl-sn-glycerol-3-phosphate acyltransferase epsilon (Agpat5, Q8CGN6); Phosphatidate cytidylyltransferase 2 (Cds2, Q99L43); Phosphatidate cytidylyltransferase 2 (Cds2, Q6NSU1); CDP-diacylglycerol--glycerol-3-phosphate 3-phosphatidyltransferase, mitochondrial (Pgs1, Q8BHF7); CDP-diacylglycerol--glycerol-3-phosphate 3-phosphatidyltransferase, mitochondrial (Pgs1, Q8R4R7); Phosphatidylglycerophosphatase and protein-tyrosine phosphatase 1 (Ptpmt1, Q66GT5); Phosphatidylglycerophosphatase and protein-tyrosine phosphatase 1 (Ptpmt1, Q9D622); Glycerol-3-phosphate acyltransferase; Cardiolipin synthase

## Genes in the diagram
Gpam, Crls1

## Metabolites
CDP-DG(18:2(9Z,12Z)/18:2(9Z,12Z)); CDP-DG(20:5(5Z,8Z,11Z,14Z,17Z)/20:5(5Z,8Z,11Z,14Z,17Z)); CL(18:2(9Z,12Z)/18:2(9Z,12Z)/20:5(5Z,8Z,11Z,14Z,17Z)/20:5(5Z,8Z,11Z,14Z,17Z)); Coenzyme A; Cytidine monophosphate; Cytidine triphosphate; Dihydroxyacetone phosphate; Glycerol 3-phosphate; Hydrogen Ion; Linoleoyl-CoA; LysoPA(18:2(9Z,12Z)/0:0); NAD; NADH; PA(18:2(9Z,12Z)/18:2(9Z,12Z)); PG(16:0/16:0); PGP(18:2(9Z,12Z)/18:2(9Z,12Z)); Phosphate; Pyrophosphate; Water

## Reactions among these elements
1. Dihydroxyacetone phosphate + NADH => Glycerol 3-phosphate + NAD; enzyme: Glycerol-3-phosphate dehydrogenase [NAD(+)], cytoplasmic (Gpd1)
2. Linoleoyl-CoA + Glycerol 3-phosphate => Coenzyme A + LysoPA(18:2(9Z,12Z)/0:0); enzyme: Glycerol-3-phosphate acyltransferase (Gpam), glycerol-3-phosphate acyltransferase
3. LysoPA(18:2(9Z,12Z)/0:0) + Linoleoyl-CoA => PA(18:2(9Z,12Z)/18:2(9Z,12Z)) + Coenzyme A; enzyme: 1-Acyl-sn-glycerol-3-phosphate acyltransferase epsilon (Agpat5)
4. Cytidine triphosphate + PA(18:2(9Z,12Z)/18:2(9Z,12Z)) => Pyrophosphate + CDP-DG(18:2(9Z,12Z)/18:2(9Z,12Z)); enzyme: Phosphatidate cytidylyltransferase 2 (Cds2)
5. CDP-DG(18:2(9Z,12Z)/18:2(9Z,12Z)) + Glycerol 3-phosphate => PGP(18:2(9Z,12Z)/18:2(9Z,12Z)) + Cytidine monophosphate; enzyme: CDP-diacylglycerol--glycerol-3-phosphate 3-phosphatidyltransferase, mitochondrial (Pgs1)

## References
PMID 3027100, PMID 3755721, PMID 3015943, PMID 1721057, PMID 16682971, PMID 16141072